Organism: Rattus norvegicus
Category: Metabolic

Summary
A triglyceride (TG, triacylglycerol, TAG, or triacylglyceride) is an ester derived from glycerol and three fatty acids. Triglycerides are the main constituents of body fat in humans and other animals, as well as vegetable fat. They are also present in the blood to enable the bidirectional transference of adipose fat and blood glucose from the liver, and are a major component of human skin oils (Wikipedia). De novo biosynthesis of triglycerides is also known as the phosphatidic acid pathway, and it is mainly associated with the liver and adipose tissue. All membrane-localized enzymes are coloured dark green in the image. First, dihydroxyacetone phosphate (or glycerone phosphate) from glycolysis is used by the cytosolic enzyme glycerol-3-phosphate dehydrogenase [NAD(+)] to synthesize sn-glycerol 3-phosphate. Second, the mitochondrial outer membrane enzyme glycerol-3-phosphate acyltransferase esterifies an acyl-group to the sn-1 position of sn-glycerol 3-phosphate to form 1-acyl-sn-glycerol 3-phosphate (lysophosphatidic acid or LPA). The next three steps are localized to the endoplasmic reticulum membrane. The enzyme 1-acyl-sn-glycerol-3-phosphate acyltransferase converts LPA into phosphatidic acid (1,2-diacyl-sn-glycerol 3-phosphate) by esterifying an acyl-group to the sn-2 position of the glycerol backbone. Next, magnesium-dependent phosphatidate phosphatase catalyzes the conversion of phosphatidic acid into diacylglycerol. Last, the enzyme diacylglycerol O-acyltransferase synthesizes triacylglycerol from diacylglycerol and a fatty acyl-CoA.

Steps
1. NADH + Dihydroxyacetone phosphate + Hydrogen Ion => NAD + Glycerol 3-phosphate; catalyst: Glycerol-3-phosphate dehydrogenase [NAD(+)], cytoplasmic (Gpd1l)
2. Stearoyl-CoA + Glycerol 3-phosphate => Coenzyme A + LPA(18:0/0:0); catalyst: Glycerol-3-phosphate acyltransferase 2, mitochondrial (Gpat2)
3. Transport: LPA(18:0/0:0) [Mitochondrial Outer Membrane] => LPA(18:0/0:0) [Endoplasmic Reticulum Membrane]
4. LPA(18:0/0:0) + Stearidonoyl-CoA => Coenzyme A + PA(18:0/18:4(6Z,9Z,12Z,15Z)); catalyst: 1-acylglycerol-3-phosphate O-acyltransferase 1
5. Water + PA(18:0/18:4(6Z,9Z,12Z,15Z)) => DG(18:0/18:4(6Z,9Z,12Z,15Z)/0:0) + Phosphate; catalyst: Lipin 2
6. Arachidonyl-CoA + DG(18:0/18:4(6Z,9Z,12Z,15Z)/0:0) => Coenzyme A + TG(18:0/18:4(6Z,9Z,12Z,15Z)/20:4(5Z,8Z,11Z,14Z)); catalyst: Diacylglycerol O-acyltransferase (Dgat1)

Linked pathways
Glycolysis via Dihydroxyacetone phosphate

Proteins
Glycerol-3-phosphate dehydrogenase [NAD(+)] (Gpd1l, D3ZAP9); Glycerol-3-phosphate acyltransferase 2, mitochondrial (Gpat2, D3ZI76); 1-acylglycerol-3-phosphate O-acyltransferase 1; Lipin 2; Diacylglycerol O-acyltransferase 1 (Dgat1, Q9ERM3)

Metabolites
Arachidonyl-CoA; Coenzyme A; DG(18:0/18:4(6Z,9Z,12Z,15Z)/0:0); Dihydroxyacetone phosphate; Glycerol 3-phosphate; Hydrogen Ion; LPA(18:0/0:0); NAD; NADH; PA(18:0/18:4(6Z,9Z,12Z,15Z)); Phosphate; Stearidonoyl-CoA; Stearoyl-CoA; TG(18:0/18:4(6Z,9Z,12Z,15Z)/20:4(5Z,8Z,11Z,14Z)); Water

Pathway: De Novo Triacylglycerol Biosynthesis TG(18:0/18:4(6Z,9Z,12Z,15Z)/20:4(5Z,8Z,11Z,14Z)) (SMP0089950, PW090970)